Biotin metabolism in Chlamydomonas reinhardtii
Subsystem of iCre1355_auto (FarukEfe/McMasterU-iGEM-2025-Modelling), a genome-scale metabolic model of Chlamydomonas reinhardtii. It holds 18 reactions and 16 genes.

- S-Adenosyl-L-methionine + Malonyl-CoA => S-Adenosyl-L-homocysteine + malonyl-CoA methyl ester + H+ in the mitochondria. Malonyl-CoA methyltransferase, no gene assigned.
- Malonyl-[acyl-carrier protein] + malonyl-CoA methyl ester => CO2 + Coenzyme A + 3-Oxo-glutaryl-[acyl-carrier protein] methyl ester + H+ in the mitochondria. 3-Oxo-glutaryl-[ACP] methyl ester synthase, encoded by Cre10.g438050.t1.1 or Cre17.g722150.t1.2 or Cre04.g216950.t1.2 or Cre07.g335300.t1.2 or Cre11.g467723.t1.1 or Cre11.g467723.t2.1.
- H+ + Nicotinamide adenine dinucleotide phosphate - reduced + 3-Oxo-glutaryl-[acyl-carrier protein] methyl ester => 3-Hydroxyglutaryl-[acyl-carrier protein] methyl ester + Nicotinamide adenine dinucleotide phosphate in the mitochondria. 3-Oxo-glutaryl-[ACP] methyl ester reductase, encoded by Cre03.g172000.t1.2 or Cre03.g213313.t1.1 or Cre01.g047600.t1.2.
- 3-Hydroxyglutaryl-[acyl-carrier protein] methyl ester => Enoylglutaryl-[acyl-carrier protein] methyl ester + H2O in the mitochondria. 3-Oxo-glutaryl-[ACP] methyl ester dehydratase (EC 4.2.1.59), encoded by Cre03.g208050.t1.2.
- Enoylglutaryl-[acyl-carrier protein] methyl ester + H+ + Nicotinamide adenine dinucleotide phosphate - reduced => Glutaryl-[acyl-carrier protein] methyl ester + Nicotinamide adenine dinucleotide phosphate in the mitochondria. Enoylglutaryl-[ACP] methyl ester reductase (EC 1.3.1.10), encoded by Cre06.g294950.t1.1.
- Glutaryl-[acyl-carrier protein] methyl ester + Malonyl-[acyl-carrier protein] => acyl carrier protein + CO2 + 3-Oxo-pimeloyl-[acyl-carrier protein] methyl ester in the mitochondria. 3-Oxo-pimeloyl-[ACP] methyl ester synthase, encoded by Cre10.g438050.t1.1 or Cre17.g722150.t1.2 or Cre04.g216950.t1.2 or Cre07.g335300.t1.2 or Cre11.g467723.t1.1 or Cre11.g467723.t2.1.
- H+ + Nicotinamide adenine dinucleotide phosphate - reduced + 3-Oxo-pimeloyl-[acyl-carrier protein] methyl ester => 3-Hydroxypimeloyl-[acyl-carrier protein] methyl ester + Nicotinamide adenine dinucleotide phosphate in the mitochondria. 3-Oxo-pimeloyl-[ACP] methyl ester reductase, encoded by Cre03.g172000.t1.2 or Cre03.g213313.t1.1 or Cre01.g047600.t1.2.
- 3-Hydroxypimeloyl-[acyl-carrier protein] methyl ester => Enoylpimeloyl-[acyl-carrier protein] methyl ester + H2O in the mitochondria. 3-Oxo-pimeloyl-[ACP] methyl ester dehydratase (EC 4.2.1.59), encoded by Cre03.g208050.t1.2.
- Enoylpimeloyl-[acyl-carrier protein] methyl ester + H+ + Nicotinamide adenine dinucleotide phosphate - reduced => Nicotinamide adenine dinucleotide phosphate + Pimeloyl-[acyl-carrier protein] methyl ester in the mitochondria. Enoylpimeloyl-[ACP] methyl ester reductase (EC 1.3.1.10), encoded by Cre06.g294950.t1.1.
- H2O + Pimeloyl-[acyl-carrier protein] methyl ester => Methanol + Pimeloyl-[acyl-carrier protein] in the mitochondria. Pimeloyl-[ACP] methyl ester esterase (EC 3.1.1.85), no gene assigned.
- L-Alanine + Pimeloyl-[acyl-carrier protein] => 8-Amino-7-oxononanoate + acyl carrier protein + CO2 in the mitochondria. 8-amino-7-oxononanoate synthase (EC 2.3.1.47), encoded by Cre17.g733650.t1.1.
- 8-Amino-7-oxononanoate + S-Adenosyl-L-methionine + H+ <=> S-Adenosyl-4-methylthio-2-oxobutanoate + 7,8-Diaminononanoate in the mitochondria. adenosylmethionine-8-amino-7-oxononanoate transaminase (EC 2.6.1.62), encoded by Cre06.g277200.t1.2.
- ATP + CO2 + 7,8-Diaminononanoate => ADP + Dethiobiotin + 3 H+ + Phosphate in the mitochondria. dethiobiotin synthase (EC 6.3.3.3), no gene assigned.
- Sulfur + S-Adenosyl-L-methionine + Dethiobiotin => Biotin + 5'-Deoxyadenosine + H+ + L-Methionine in the mitochondria. Biotin synthase, encoded by Cre06.g261150.t1.2.
- ATP + Biotin + H+ => Diphosphate + Biotinyl-5'-AMP in the mitochondria. biotin:CoA ligase (AMP-forming), encoded by Cre12.g508852.t1.1 or Cre09.g406000.t1.1.
- Biotinyl-5'-AMP + Apo-[carboxylase] => Holo-[carboxylase] + AMP + H+ in the mitochondria. biotin:CoA ligase (AMP-forming), encoded by Cre12.g508852.t1.1 or Cre09.g406000.t1.1.
- ATP + Biotin + H+ => Diphosphate + Biotinyl-5'-AMP in the chloroplast. biotin:CoA ligase (AMP-forming), encoded by Cre12.g508852.t1.1 or Cre09.g406000.t1.1.
- Biotinyl-5'-AMP + Apo-[carboxylase] => Holo-[carboxylase] + AMP + H+ in the chloroplast. biotin:CoA ligase (AMP-forming), encoded by Cre12.g508852.t1.1 or Cre09.g406000.t1.1.